Terpenoid backbone biosynthesis in an organism or community that the file does not name
Subsystem of SRR9219873.asm1 (Gibbons-Lab/2021_microbiome_course_data), a genome-scale metabolic model of an organism or community that the file does not name. It holds 6 reactions and 4 genes.
The model file names no subsystems; reactions are grouped by the subsystem or pathway that their identifiers have in BiGG, VMH, KEGG or MetaCyc, so a group may be only a fragment of its pathway.

reaction | equation | compartment | EC | gene rule | PMID
MECDPDH4E | 2-C-methyl-D-erythritol 2,4-cyclodiphosphate + Reduced ferredoxin + H+ ⇌ Oxidized ferredoxin + 1-hydroxy-2-methyl-2-(E)-butenyl 4-diphosphate + H2O | cytosol | - | k141_116_253 | -
1-hydroxy-2-methyl-2-(E)-butenyl 4-diphosphate reductase (dmpp) | 1-hydroxy-2-methyl-2-(E)-butenyl 4-diphosphate + H+ + NADPH → Dimethylallyl diphosphate + H2O + NADP+ | cytosol | 1.17.1.2 | k141_101_205 | -
1-hydroxy-2-methyl-2-(E)-butenyl 4-diphosphate reductase (ipdp) | 1-hydroxy-2-methyl-2-(E)-butenyl 4-diphosphate + H+ + NADPH → H2O + Isopentenyl diphosphate + NADP+ | cytosol | 1.17.1.2 | k141_101_205 | -
Geranylgeranyltranstransferase | Geranylgeranyl diphosphate + Isopentenyl diphosphate → All trans Pentaprenyl diphosphate + Diphosphate | cytosol | 2.5.1.81 | k141_109_81 or k141_134_73 | -
Trans pentaprenyltranstransferase | Isopentenyl diphosphate + All trans Pentaprenyl diphosphate → All trans Hexaprenyl diphosphate + Diphosphate | cytosol | 2.5.1.- | k141_109_81 | -
2C-methyl-D-erythritol 2,4 cyclodiphosphate dehydratase | 2-C-methyl-D-erythritol 2,4-cyclodiphosphate + NADPH → 1-hydroxy-2-methyl-2-(E)-butenyl 4-diphosphate + H2O + NADP+ | cytosol | - | k141_116_253 | -

Genes: k141_101_205, k141_109_81, k141_134_73, k141_116_253